Organism: Escherichia coli (strain SMS-3-5 / SECEC)
Category: Metabolite Pathway / Metabolic
Propagated by homology from SMP0631219

## Summary
Phospholipids are membrane components in E. coli. The major phospholipids of E. coli are phosphatidylethanolamine, phosphatidylglycerol, and cardiolipin. All phospholipids contain sn-glycerol-3-phosphate esterified with fatty acids at the sn-1 and sn-2 positions. The reaction starts from a glycerone phosphate (dihydroxyacetone phosphate) produced in glycolysis. The glycerone phosphate is transformed into an sn-glycerol 3-phosphate (glycerol 3 phosphate) by NADPH-driven glycerol-3-phosphate dehydrogenase. sn-Glycerol 3-phosphate is transformed to a 1-acyl-sn-glycerol 3-phosphate (lysophosphatidic acid). This can be achieved by an sn-glycerol-3-phosphate acyltransferase that interacts either with a long-chain acyl-CoA or with an acyl-[acp]. The 1-acyl-sn-glycerol 3-phosphate is transformed into a 1,2-diacyl-sn-glycerol 3-phosphate (phosphatidic acid) through a 1-acylglycerol-3-phosphate O-acyltransferase. This compound is then converted into a CPD-diacylglycerol through a CTP phosphatidate cytididyltransferase. CPD-diacylglycerol can be transformed either into an L-1-phosphatidylserine or an L-1-phosphatidylglycerol-phosphate through a phosphatidylserine synthase or a phosphatidylglycerophosphate synthase, respectively. The L-1-phosphatidylserine transforms into L-1-phosphatidylethanolamine through a phosphatidylserine decarboxylase. On the other hand, L-1-phosphatidylglycerol-phosphate gets transformed into an L-1-phosphatidyl-glycerol through a phosphatidylglycerophosphatase. These 2 products combine to produce a cardiolipin and an ethanolamine. The L-1 phosphatidyl-glycerol can also interact with cardiolipin synthase resulting in a glycerol and a cardiolipin.

## References
PMID 18708504

Pathway: Cardiolipin Biosynthesis CL(14:0(3-OH)/15:0cyclo/14:0(3-OH)/15:0cyclo) (SMP0668907)